One subsystem of SRR9274829.asm1 (Gibbons-Lab/2021_microbiome_course_data), a genome-scale metabolic model of an organism or community that the file does not name: 8 reactions and 3 genes.
The model file names no subsystems; reactions are grouped by the subsystem or pathway that their identifiers have in BiGG, VMH, KEGG or MetaCyc, so a group may be only a fragment of its pathway.

1. NAD kinase  GTP, EC 2.7.1.23
   GTP + NAD+ => GDP + H+ + NADP+  (cytosol)
   Genes: k141_27_40

2. NAD kinase  dATP, EC 2.7.1.23
   DATP + NAD+ => DADP + H+ + NADP+  (cytosol)
   Genes: k141_27_40

3. NAD kinase  dGTP, EC 2.7.1.23
   DGTP + NAD+ => DGDP + H+ + NADP+  (cytosol)
   Genes: k141_27_40

4. NAD kinase  dCTP, EC 2.7.1.23
   DCTP + NAD+ => DCDP + H+ + NADP+  (cytosol)
   Genes: k141_27_40

5. NAD kinase  dTTP, EC 2.7.1.23
   DTTP + NAD+ => DTDP + H+ + NADP+  (cytosol)
   Genes: k141_27_40

6. Phosphoribosylformylglycinamidine synthase, EC 6.3.5.3
   ATP + N2-Formyl-N1-(5-phospho-D-ribosyl)glycinamide + L-Glutamine + H2O => ADP + 2-(Formamido)-N1-(5-phospho-D-ribosyl)acetamidine + L-Glutamate + 2 H+ + Phosphate  (cytosol)
   Genes: k141_0_21

7. Phosphoribosylaminoimidazole synthetase, EC 6.3.3.1
   ATP + 2-(Formamido)-N1-(5-phospho-D-ribosyl)acetamidine => ADP + 5-amino-1-(5-phospho-D-ribosyl)imidazole + H+ + Phosphate  (cytosol)
   Genes: k141_0_37

8. Uricase, EC 1.7.3.3
   2 H2O + O2 + Urate => Allantoin + CO2 + Hydrogen peroxide  (cytosol)

Genes: k141_27_40, k141_0_37, k141_0_21

Subsystem: Nucleotides and nucleic acids